Pathway: Glutathione metabolism - Mannheimia haemolytica D153
KEGG pathway mhae00480
Organism: Mannheimia haemolytica D153 (Prokaryotes > Bacteria > other Gammaproteobacteria > Mannheimia)
The steps and any description are KEGG's general ones. This genome's genes are matched to them by orthology.
Class: Metabolism > Metabolism of other amino acids

## Glutathione biosynthesis, glutamate => glutathione (module M00118, partly present)
1) L-Glutamate => gamma-L-Glutamyl-L-cysteine. ATP + L-Glutamate + L-Cysteine <=> ADP + Orthophosphate + gamma-L-Glutamyl-L-cysteine (R00894, EC 6.3.2.2). Catalysed by glutamate---cysteine ligase: F382_06000.
2) gamma-L-Glutamyl-L-cysteine => Glutathione. ATP + gamma-L-Glutamyl-L-cysteine + Glycine <=> ADP + Orthophosphate + Glutathione (R00497, EC 6.3.2.3). Catalysed by glutamate---cysteine ligase / glutathione synthase: F382_06000.

## Further reactions
5-Oxoproline => L-Glutamate. ATP + 5-Oxoproline + 2 H2O <=> ADP + Orthophosphate + L-Glutamate (R00251, EC 3.5.2.9). Catalysed by 5-oxoprolinase (ATP-hydrolysing) subunit A: F382_10350; 5-oxoprolinase (ATP-hydrolysing) subunit B: F382_10360; 5-oxoprolinase (ATP-hydrolysing) subunit C: F382_10355.
NADPH + Glutathione disulfide => NADP+ + Glutathione. 2 Glutathione + NADP+ <=> Glutathione disulfide + NADPH + H+ (R00115, EC 1.8.1.7). Catalysed by glutathione reductase (NADPH): F382_04275.
Cys-Gly => Glycine + L-Cysteine. Cys-Gly + H2O <=> L-Cysteine + Glycine (R00899, EC 3.4.11.1, 3.4.11.2, 3.4.11.23, 3.4.13.-). Catalysed by leucyl aminopeptidase: F382_03925; aminopeptidase N: pepN (F382_10505); dipeptidase D: F382_11480; PepB aminopeptidase: F382_12255.
RX + Glutathione => R-S-Glutathione. RX + Glutathione <=> Halide + R-S-Glutathione (R03522, EC 2.5.1.18). Catalysed by glutathione S-transferase: F382_04005, F382_08540.
R-S-Cysteinylglycine => S-Substituted L-cysteine + Glycine. R-S-Cysteinylglycine + H2O <=> S-Substituted L-cysteine + Glycine (R04951, EC 3.4.11.1, 3.4.11.2, 3.4.11.23, 3.4.13.-). Catalysed by leucyl aminopeptidase: F382_03925; aminopeptidase N: pepN; dipeptidase D: F382_11480; PepB aminopeptidase: F382_12255.
Glutathione => Glutathione disulfide. 2 Glutathione + ROOH <=> Glutathione disulfide + H2O + ROH (R12578, EC 1.11.1.27). Catalysed by glutathione-dependent peroxiredoxin: F382_09760.
NADP+ => NADPH. Isocitrate + NADP+ <=> 2-Oxoglutarate + CO2 + NADPH + H+ (R00267, EC 1.1.1.42). Catalysed by isocitrate dehydrogenase: F382_01415.
NADP+ => NADPH. 6-Phospho-D-gluconate + NADP+ <=> D-Ribulose 5-phosphate + CO2 + NADPH + H+ (R01528, EC 1.1.1.44). Catalysed by 6-phosphogluconate dehydrogenase: F382_05675.
NADP+ => NADPH. beta-D-Glucose 6-phosphate + NADP+ <=> D-Glucono-1,5-lactone 6-phosphate + NADPH + H+ (R02736, EC 1.1.1.363, 1.1.1.49). Catalysed by glucose-6-phosphate 1-dehydrogenase: F382_05695.
